iJB785_no_zero_flux (pnnl-predictive-phenomics/syn_bmca): Methionine Metabolism
Organism: an organism or community that the file does not name
4 reactions and 5 genes.
The model file names no subsystems; reactions are grouped by the subsystem or pathway that their identifiers have in BiGG, VMH, KEGG or MetaCyc, so a group may be only a fragment of its pathway.

reaction | equation | compartment | EC | gene rule | PMID
Adenosylhomocysteinase | S-Adenosyl-L-homocysteine + H2O => Adenosine + L-Homocysteine | cytosol | 3.3.1.1 | SYNPCC7942_RS03170 | -
Methionine synthase | 5-Methyltetrahydrofolate + L-Homocysteine => L-Methionine + 5,6,7,8-Tetrahydrofolate | cytosol | 2.1.1.13 | SYNPCC7942_RS07020 | -
Methionine adenosyltransferase | ATP + H2O + L-Methionine => S-Adenosyl-L-methionine + Phosphate + Diphosphate | cytosol | 2.5.1.6 | SYNPCC7942_RS12520 | -
Homoserine O trans acetylase | Acetyl-CoA + L-Homoserine => O Acetyl L homoserine + CoA | cytosol | 2.3.1.31 | SYNPCC7942_RS08720 or SYNPCC7942_RS01890 | -